SRR9274701.asm1 (Gibbons-Lab/2021_microbiome_course_data): Pyrimidine metabolism
Organism: an organism or community that the file does not name
6 reactions and 4 genes.
The model file names no subsystems; reactions are grouped by the subsystem or pathway that their identifiers have in BiGG, VMH, KEGG or MetaCyc, so a group may be only a fragment of its pathway.

1. Beta-ureidopropionase (BUPN), EC 3.5.1.6
   N-Carbamoyl-beta-alanine + H2O + 2 H+ -> Beta-Alanine + CO2 + Ammonium  (cytosol)
   Genes: k141_34_10

2. DCTP deaminase (DCTPD2), EC 3.5.4.13
   CTP + H2O + H+ -> Ammonium + UTP  (cytosol)
   Genes: k141_2_22

3. RNTR4_2
   Reduced FMN + UTP -> DUTP + FMN C17H19N4O9P + H2O  (cytosol)
   Genes: k141_42_25

4. DUTP:cytidine 5'-phosphotransferase (DUTCP), EC 2.7.1.48
   Cytidine + DUTP <-> CMP + DUDP + H+  (cytosol)

5. Pyruvate kinase(5) (PYK5), EC 2.7.1.40
   H+ + IDP + Phosphoenolpyruvate -> ITP + Pyruvate  (cytosol)
   Genes: k141_22_32

6. RNTR3_2
   CTP + Reduced FMN -> DCTP + FMN C17H19N4O9P + H2O  (cytosol)
   Genes: k141_42_25